One subsystem of KBase model GCF_000196455.1, a genome-scale metabolic model of Acetoanaerobium sticklandii: 13 reactions and 10 genes.
The model file names no subsystems; reactions are grouped by the subsystem or pathway that their identifiers have in BiGG, VMH, KEGG or MetaCyc, so a group may be only a fragment of its pathway.

1. chorismate:L-glutamine aminotransferase, EC 2.6.1.85
   L-Glutamine + Chorismate ⇌ L-Glutamate + ADC  (cytosol)
   Genes: CLOST_RS08930 or CLOST_RS10060 or CLOST_RS08925

2. 7,8-dihydropteroate:L-glutamate ligase (ADP-forming), EC 6.3.2.12, 6.3.2.17
   ATP + L-Glutamate + Dihydropteroate → ADP + Phosphate + H+ + Dihydrofolate  (cytosol)
   Genes: CLOST_RS03380

3. Tetrahydrofolate:L-glutamate gamma-ligase (ADP-forming), EC 6.3.2.17
   ATP + L-Glutamate + Tetrahydrofolate → ADP + Phosphate + H+ + THF-L-glutamate  (cytosol)
   Genes: CLOST_RS03380

4. 4-amino-4-deoxychorismate pyruvate-lyase, EC 4.1.3.38
   ADC → Pyruvate + H+ + ABEE  (cytosol)
   Genes: CLOST_RS08920

5. 2-amino-4-hydroxy-6-hydroxymethyl-7,8-dihydropteridine-diphosphate:4-aminobenzoate 2-amino-4-hydroxydihydropteridine-6-methenyltransferase, EC 2.5.1.15
   ABEE + 2-Amino-4-hydroxy-6-hydroxymethyl-7-8-dihydropteridinediphosphate → PPi + H+ + Dihydropteroate  (cytosol)
   Genes: CLOST_RS08910

6. 2-amino-4-hydroxy-6-hydroxymethyl-7,8-dihydropteridine:4-aminobenzoate 2-amino-4-hydroxydihydropteridine-6-methenyltransferase, EC 2.5.1.15
   ABEE + 6-hydroxymethyl dihydropterin ⇌ H2O + Dihydropteroate  (cytosol)
   Genes: CLOST_RS08910

7. GTP 8,9-hydrolase, EC 3.5.4.16
   H2O + GTP → Formamidopyrimidine nucleoside triphosphate  (cytosol)
   Genes: CLOST_RS08915

8. formamidopyrimidine nucleoside triphosphate amidohydrolase, EC 3.5.4.16
   H2O + Formamidopyrimidine nucleoside triphosphate ⇌ Formate + H+ + 2,5-Diaminopyrimidine nucleoside triphosphate  (cytosol)
   Genes: CLOST_RS08915

9. 2,5-Diaminopyrimidine nucleoside triphosphate mutase, EC 3.5.4.16
   2,5-Diaminopyrimidine nucleoside triphosphate ⇌ 2,5-Diamino-6-(5'-triphosphoryl-3',4'-trihydroxy-2'-oxopentyl)- amino-4-oxopyrimidine  (cytosol)
   Genes: CLOST_RS08915

10. 2-Amino-4-hydroxy-6-(erythro-1,2,3-trihydroxypropyl) dihydropteridine triphosphate hydrolase, EC 3.5.4.16
   2,5-Diamino-6-(5'-triphosphoryl-3',4'-trihydroxy-2'-oxopentyl)- amino-4-oxopyrimidine → H2O + 7,8-Dihydroneopterin 3'-triphosphate  (cytosol)
   Genes: CLOST_RS08915

11. 2-Amino-4-hydroxy-6-(erythro-1,2,3-trihydroxypropyl) dihydropteridine triphosphate phosphohydrolase (alkaline optimum), EC 3.1.3.1
   3 H2O + 7,8-Dihydroneopterin 3'-triphosphate → 3 Phosphate + 3 H+ + Dihydroneopterin  (cytosol)
   Genes: CLOST_RS00425

12. 2-amino-4-hydroxy-6-(D-erythro-1,2,3-trihydroxypropyl)-7,8-dihydropteridine glycolaldehyde-lyase, EC 4.1.2.25
   Dihydroneopterin ⇌ Glycolaldehyde + 6-hydroxymethyl dihydropterin  (cytosol)
   Genes: CLOST_RS08905

13. ATP:2-amino-4-hydroxy-6-hydroxymethyl-7,8-dihydropteridine 6'-pyrophosphotransferase, EC 2.7.6.3
   ATP + 6-hydroxymethyl dihydropterin ⇌ AMP + H+ + 2-Amino-4-hydroxy-6-hydroxymethyl-7-8-dihydropteridinediphosphate  (cytosol)
   Genes: CLOST_RS08900

Subsystem: Folate biosynthesis